De Novo Triacylglycerol Biosynthesis TG(24:0/16:0/18:1(9Z)) (SMP0020118, PW020993)

Organism: Homo sapiens
Category: Metabolite Pathway / Metabolic

Description
A triglyceride (TG, triacylglycerol, TAG, or triacylglyceride) is an ester derived from glycerol and three fatty acids. Triglycerides are the main constituents of body fat in humans and other animals, as well as vegetable fat. They are also present in the blood to enable the bidirectional transference of adipose fat and blood glucose from the liver, and are a major component of human skin oils. (Wikipedia) De novo biosynthesis of triglycerides is also known as the phosphatidic acid pathway, and it is mainly associated with the liver and adipose tissue. All membrane-localized enzymes are coloured dark green in the image. First, dihydroxyacetone phosphate (or glycerone phosphate) from glycolysis is used by the cytosolic enzyme glycerol-3-phosphate dehydrogenase [NAD(+)] to synthesize sn-glycerol 3-phosphate. Second, the mitochondrial outer membrane enzyme glycerol-3-phosphate acyltransferase esterifies an acyl-group to the sn-1 position of sn-glycerol 3-phosphate to form 1-acyl-sn-glycerol 3-phosphate (lysophosphatidic acid or LPA). The next three steps are localized to the endoplasmic reticulum membrane. The enzyme 1-acyl-sn-glycerol-3-phosphate acyltransferase converts LPA into phosphatidic acid (1,2-diacyl-sn-glycerol 3-phosphate) by esterifying an acyl-group to the sn-2 position of the glycerol backbone. Next, magnesium-dependent phosphatidate phosphatase catalyzes the conversion of phosphatidic acid into diacylglycerol. Last, the enzyme diacylglycerol O-acyltransferase synthesizes triacylglycerol from diacylglycerol and a fatty acyl-CoA.

Reactions and transport
1. NADH + Dihydroxyacetone phosphate + Hydrogen Ion => NAD + Glycerol 3-phosphate; enzyme: Glycerol-3-phosphate dehydrogenase [NAD(+)], cytoplasmic (GPD1)
2. Tetracosanoyl-CoA + Glycerol 3-phosphate => Coenzyme A + LPA(24:0/0:0); enzyme: Glycerol-3-phosphate acyltransferase 1, mitochondrial (GPAM)
3. Palmityl-CoA + LPA(24:0/0:0) => Coenzyme A + PA(24:0/16:0); enzyme: 1-acyl-sn-glycerol-3-phosphate acyltransferase alpha (AGPAT1)
4. Water + PA(24:0/16:0) => Phosphate + DG(24:0/16:0/0:0); enzyme: Phosphatidate phosphatase LPIN1 (LPIN1)
5. Oleoyl-CoA + DG(24:0/16:0/0:0) => Coenzyme A + TG(24:0/16:0/18:1(9Z)); enzyme: Diacylglycerol O-acyltransferase 1 (DGAT1)

Linked pathways
Glycolysis via Dihydroxyacetone phosphate

Proteins
Glycerol-3-phosphate acyltransferase 1, mitochondrial (GPAM, Q9HCL2); Glycerol-3-phosphate dehydrogenase [NAD(+)], cytoplasmic (GPD1, P21695); 1-acyl-sn-glycerol-3-phosphate acyltransferase alpha (AGPAT1, Q99943); Diacylglycerol O-acyltransferase 1 (DGAT1, O75907); Phosphatidate phosphatase LPIN1 (LPIN1, Q14693)

Metabolites
Coenzyme A; DG(24:0/16:0/0:0); Dihydroxyacetone phosphate; Glycerol 3-phosphate; Hydrogen Ion; LPA(24:0/0:0); NAD; NADH; Oleoyl-CoA; PA(24:0/16:0); Palmityl-CoA; Phosphate; TG(24:0/16:0/18:1(9Z)); Tetracosanoyl-CoA; Water

References
PMID 18238778, PMID 21873652, PMID 16214399, PMID 8944226, PMID 24549054, PMID 7772607, PMID 14702039, PMID 17974005